Pathway: O-Antigen nucleotide sugar biosynthesis - Psychrobacter sp. SC65A.3
KEGG pathway psye00541
Organism: Psychrobacter sp. SC65A.3 (Prokaryotes > Bacteria > other Gammaproteobacteria > Psychrobacter)
Projected from a reference pathway through KEGG orthologs, so not all of it need apply to this organism.
Only part of this genome's gene assignments is listed here.
Class: Metabolism > Glycan biosynthesis and metabolism

Reactions
dTDP-glucose => dTDP-4-oxo-6-deoxy-D-glucose. dTDP-glucose <=> dTDP-4-oxo-6-deoxy-D-glucose + H2O (R06513, EC 4.2.1.46). Catalysed by dTDP-glucose 4,6-dehydratase: rffG (SC65A3_01917).
N-Acetyl-alpha-D-glucosamine 1-phosphate => UDP-N-acetyl-alpha-D-glucosamine. UTP + N-Acetyl-alpha-D-glucosamine 1-phosphate <=> Diphosphate + UDP-N-acetyl-alpha-D-glucosamine (R00416, EC 2.7.7.23). Catalysed by bifunctional UDP-N-acetylglucosamine pyrophosphorylase / glucosamine-1-phosphate N-acetyltransferase: glmU (SC65A3_00062).
